NAD biosynthesis from 2-amino-3-carboxymuconate semialdehyde in an organism or community that the file does not name
Subsystem of Mada85 (Talon-Jost/SynCom), a genome-scale metabolic model of an organism or community that the file does not name. It holds 5 reactions and 3 genes.

1. ATP:nicotinamide-nucleotide adenylyltransferase, EC 2.7.7.18
   ATP + Nicotinamide ribonucleotide <-> PPi + NAD  (cytosol)
   Genes: gnl_DSMZ_unitig_0_quiver_consensus_1119416_1119970

2. Nicotinate-nucleotide:pyrophosphate phosphoribosyltransferase (carboxylating), EC 2.4.2.19
   H+ + PRPP + Quinolinate -> PPi + CO2 + Nicotinate ribonucleotide  (cytosol)

3. ATP:nicotinamide-nucleotide adenylyltransferase, EC 2.7.7.18
   ATP + Nicotinate ribonucleotide <-> PPi + Deamido-NAD  (cytosol)
   Genes: gnl_DSMZ_unitig_0_quiver_consensus_1119416_1119970

4. deamido-NAD+:ammonia ligase (AMP-forming), EC 6.3.5.1
   NH3 + ATP + Deamido-NAD -> PPi + 2 H+ + NAD + AMP  (cytosol)
   Genes: gnl_DSMZ_unitig_0_quiver_consensus_2462421_2463386 or gnl_DSMZ_unitig_0_quiver_consensus_3093976_3096066

5. Deamido-NAD+:L-glutamine amido-ligase (AMP-forming), EC 6.3.5.1
   H2O + ATP + L-Glutamine + Deamido-NAD -> PPi + 2 H+ + NAD + L-Glutamate + AMP  (cytosol)
   Genes: gnl_DSMZ_unitig_0_quiver_consensus_3093976_3096066